Phenylpropanoid biosynthesis in Escherichia coli KTE108
Subsystem of AGORA2 Escherichia coli KTE108, a genome-scale metabolic model of Escherichia coli KTE108, version 2.01. It holds 4 reactions and 2 genes.

1. Coniferyl aldehyde:NADP oxidoreductase (CALDHOR)
   Coniferaldehyde + Water + Nicotinamide adenine dinucleotide phosphate ⇌ Ferulate + 2 proton + Nicotinamide adenine dinucleotide phosphate - reduced  (cytosol)
   Genes: WP_001295619.1 or A1WU_RS09845

2. Coniferyl aldehyde:NAD oxidoreductase (CALDOR)
   Coniferaldehyde + Water + Nicotinamide adenine dinucleotide ⇌ Ferulate + 2 proton + Nicotinamide adenine dinucleotide - reduced  (cytosol)
   Genes: WP_001295619.1 or A1WU_RS09845

3. sinapoyl aldehyde:NADP oxidoreductase (SALDOR)
   Water + Nicotinamide adenine dinucleotide phosphate + Sinapaldehyde ⇌ 2 proton + Nicotinamide adenine dinucleotide phosphate - reduced + Sinapate  (cytosol)
   Genes: A1WU_RS09845 or WP_001295619.1

4. sinapoyl aldehyde:NAD oxidoreductase (SPLALDOR)
   Water + Nicotinamide adenine dinucleotide + Sinapaldehyde ⇌ 2 proton + Nicotinamide adenine dinucleotide - reduced + Sinapate  (cytosol)
   Genes: A1WU_RS09845 or WP_001295619.1